# Quorum sensing - Pantoea ananatis LMG 20103
KEGG pathway pam02024
Organism: Pantoea ananatis LMG 20103 (Prokaryotes > Bacteria > Enterobacteria > Pantoea)
The steps and any description are KEGG's general ones. This genome's genes are matched to them by orthology.
Class: Cellular Processes > Cellular community - prokaryotes

Interactions and regulation (reference wiring, genes placed by orthology)
- qseC activates qseB, kdpE and yfhA by phosphorylation.
- qseB induces expression of flhD and flhC.
- yfhK activates yfhA by phosphorylation.
- luxS is linked to R-THMF (relation type not given).
- eanI is linked to eanR via N-(3-Oxohexanoyl)-L-homoserine lactone/N-(3-Oxooctanoyl)homoserine lactone.
- eanR induces expression of eanI and eanR.
- eanR represses expression of eanR and rcsA.
- paaF is linked to yciR via cis-2-Dodecenoic acid.
- yciR acts indirectly on yeeJ.
- crp induces expression of zur.

Genes
- luxS (PANA_3027): LuxS [K07173; EC 4.4.1.21]
- hfq (PANA_3537): Hfq [K03666]
- trpE (PANA_2066): TrpE [K01657; EC 4.1.3.27]
- PANA_1417: Hypothetical Protein [K13061; EC 2.3.1.184]
- rhlA (PANA_0754): RhlA [K18100; EC 2.4.1.-]
- rhlB (PANA_0753): RhlB [K18101; EC 2.4.1.-]
- aroG (PANA_1199): AroG [K01626; EC 2.5.1.54]
- aroF (PANA_3017): AroF [K01626; EC 2.5.1.54]
- aroH (PANA_1708): AroH [K01626; EC 2.5.1.54]
- qseC (PANA_0011): QseC [K07645; EC 2.7.13.3]
- qseB (PANA_0010): QseB [K07666]
- yfhK (PANA_2882): YfhK [K07711; EC 2.7.13.3]
- yfhA (PANA_2880): YfhA [K07715]
- flhD (PANA_2234): FlhD [K02403]
- flhC (PANA_2233): FlhC [K02402]
- kdpE (PANA_1157): KdpE [K07667]
- sdiA (PANA_1416): SdiA [K07782]
- potD-A (PANA_2649): PotD-A [K02055]
- PANA_1929: Hypothetical Protein [K02055]
- PANA_2820: Hypothetical Protein [K02055]
- PANA_3778: Hypothetical Protein [K02055]
- potC (PANA_2651): PotC [K02053]
- cysW (PANA_2818): CysW [K02053]
- cysT (PANA_2819): CysT [K02053]
- potC (PANA_3777): PotC [K02053]
- potH (PANA_2650): PotH [K02054]
- potH (PANA_3776): PotH [K02054]
- fbpC1 (PANA_2646): FbpC1 [K02052]
- fbpC (PANA_2817): FbpC [K02052]
- cysA2 (PANA_3775): CysA2 [K02052]
- livK (PANA_3720): LivK [K01999]
- livH (PANA_3719): LivH [K01997]
- livM (PANA_3718): LivM [K01998]
- livG (PANA_3717): LivG [K01995]
- livF (PANA_3716): LivF [K01996]
- eanI (PANA_1955): EanI [K22956; EC 2.3.1.184]
- eanR (PANA_1956): EanR [K19734]
- rcsA (PANA_2308): RcsA [K07781]
- paaF (PANA_2044): PaaF [K13816]
- yciR (PANA_2043): YciR [K14051; EC 3.1.4.52]
- yeeJ (PANA_2607): YeeJ [K20276]
- fadD (PANA_2133): FadD [K01897; EC 6.2.1.3]
- fadD (PANA_2273): FadD [K01897; EC 6.2.1.3]
- crp (PANA_3653): Crp [K10914]
- zur (PANA_0259): Zur [K09823]
- ribA (PANA_2052): RibA [K01497; EC 3.5.4.25]
- ribD (PANA_0969): RibD [K11752; EC 3.5.4.26, 1.1.1.193]
- PANA_4015: Hypothetical Protein [K09936]
- oprM (PANA_1529): OprM [K18139]
- oprM (PANA_1433): OprM [K18139]
- oppA (PANA_1079): OppA [K15580]
- oppA (PANA_2087): OppA [K15580]
- mppA (PANA_2016): MppA [K15580]
- oppB (PANA_2086): OppB [K15581]
- oppC (PANA_2085): OppC [K15582]
- oppD (PANA_2084): OppD [K15583]
- oppF (PANA_2083): OppF [K10823]
- dppA (PANA_2978): DppA [K02035]
- nikA (PANA_4183): NikA [K02035]
- yddS (PANA_0515): YddS [K02035]
- yddS (PANA_3757): YddS [K02035]
- yliB (PANA_2412): YliB [K02035]
- yddR (PANA_2979): YddR [K02033]
- yddR (PANA_3758): YddR [K02033]
- yliC (PANA_2411): YliC [K02033]
- nikB (PANA_4182): NikB [K02033]
- yddQ (PANA_2980): YddQ [K02034]
- dppC (PANA_4181): DppC [K02034]
- yddQ (PANA_3759): YddQ [K02034]
- dppC (PANA_2410): DppC [K02034]
- dppD (PANA_2981): DppD [K02031]
- yliA (PANA_2409): YliA [K02031, K02032]
- yddP (PANA_3760): YddP [K02031]
- yejF (PANA_4180): YejF [K02031, K02032]
- oppF (PANA_2982): OppF [K02032]
- yddO (PANA_3761): YddO [K02032]
- yidC (PANA_0093): YidC [K03217]
- secE (PANA_0209): SecE [K03073]
- secG (PANA_0454): SecG [K03075]
- secY (PANA_3602): SecY [K03076]
- yajC (PANA_0964): YajC [K03210]
- secA (PANA_0727): SecA [K03070; EC 7.4.2.8]
- ftsY (PANA_3725): FtsY [K03110]
- secB (PANA_3879): SecB [K03071]
- ffh (PANA_3024): Ffh [K03106; EC 3.6.5.4]
